Psychrobacter_sp__A1_bc48__testmultiplegenomes_RAST_fbamodel_SEED_model (TheMEMOLab/SalmonMicrobialGenomeAtlas_SMGA): Histidine metabolism
Organism: Psychrobacter sp.
14 reactions and 17 genes.
The model file names no subsystems; reactions are grouped by the subsystem or pathway that their identifiers have in BiGG, VMH, KEGG or MetaCyc, so a group may be only a fragment of its pathway.

- 2-Oxoglutarate + L-histidinol-phosphate <=> L-Glutamate + imidazole acetol-phosphate in the cytosol_0. 5-Amino-2-oxopentanoate:2-oxoglutarate aminotransferase (EC 2.6.1.9), encoded by Psychrobacter_sp._A1_bc48__testmultiplegenomes.RAST.CDS.2972 and Psychrobacter_sp._A1_bc48__testmultiplegenomes.RAST.CDS.1963.
- L-Glutamate + Formamide => H2O + N-Formimino-L-glutamate in the cytosol_0. N-Formimino-L-glutamate formiminohydrolase (EC 3.5.3.8), encoded by Psychrobacter_sp._A1_bc48__testmultiplegenomes.RAST.CDS.2651.
- ATP + PRPP => PPi + H+ + Phosphoribosyl-ATP in the cytosol_0. 1 5 phospho D ribosyl ATP diphosphate phospho alpha D ribosyl transferase (EC 2.4.2.17), encoded by Psychrobacter_sp._A1_bc48__testmultiplegenomes.RAST.CDS.2528 or Psychrobacter_sp._A1_bc48__testmultiplegenomes.RAST.CDS.2975.
- H2O + Phosphoribosyl-ATP => PPi + 2 H+ + Phosphoribosyl-AMP in the cytosol_0. Phosphoribosyl-ATP pyrophosphohydrolase (EC 3.6.1.31), encoded by Psychrobacter_sp._A1_bc48__testmultiplegenomes.RAST.CDS.3101.
- H2O + Phosphoribosyl-AMP <=> phosphoribosylformiminoaicar-phosphate in the cytosol_0. 1-(5-phospho-D-ribosyl)-AMP 1,6-hydrolase (EC 3.5.4.19), encoded by Psychrobacter_sp._A1_bc48__testmultiplegenomes.RAST.CDS.3101.
- H+ + phosphoribosylformiminoaicar-phosphate <=> phosphoribulosylformimino-AICAR-phosphate in the cytosol_0. N 5 Phospho D ribosylformimino 5 amino 1 5 phospho D ribosyl 4 imidazolecarboxamide ketol isomerase (EC 5.3.1.16), encoded by Psychrobacter_sp._A1_bc48__testmultiplegenomes.RAST.CDS.129.
- L-Glutamine + phosphoribulosylformimino-AICAR-phosphate => L-Glutamate + 2 H+ + D-erythro-imidazol-glycerol-phosphate + AICAR in the cytosol_0. Imidazole-glycerol-3-phosphate synthase (EC 2.4.2.-, 4.1.3.-, 4.3.2.10), encoded by Psychrobacter_sp._A1_bc48__testmultiplegenomes.RAST.CDS.152 or Psychrobacter_sp._A1_bc48__testmultiplegenomes.RAST.CDS.85.
- D-erythro-imidazol-glycerol-phosphate => H2O + imidazole acetol-phosphate in the cytosol_0. D-erythro-1-(Imidazol-4-yl)glycerol 3-phosphate hydro-lyase (EC 4.2.1.19), encoded by Psychrobacter_sp._A1_bc48__testmultiplegenomes.RAST.CDS.153.
- NAD + L-Histidinol <=> NADH + H+ + L-Histidinal in the cytosol_0. L-Histidinol:NAD+ oxidoreductase (EC 1.1.1.23), encoded by Psychrobacter_sp._A1_bc48__testmultiplegenomes.RAST.CDS.2973.
- H2O + NAD + L-Histidinal => NADH + 2 H+ + L-Histidine in the cytosol_0. L-Histidinal:NAD+ oxidoreductase (EC 1.1.1.23), encoded by Psychrobacter_sp._A1_bc48__testmultiplegenomes.RAST.CDS.2973.
- L-Histidine => NH3 + Urocanate in the cytosol_0. L histidine ammonia lyase urocanate forming (EC 4.3.1.3), encoded by Psychrobacter_sp._A1_bc48__testmultiplegenomes.RAST.CDS.2650.
- H+ + 4-Imidazolone-5-propanoate <=> H2O + Urocanate in the cytosol_0. 4,5-Dihydro-4-oxo-5-imidazolepropanoate hydro-lyase (EC 4.2.1.49), encoded by Psychrobacter_sp._A1_bc48__testmultiplegenomes.RAST.CDS.2648.
- H2O + H+ + 4-Imidazolone-5-propanoate => N-Formimino-L-glutamate in the cytosol_0. 4-imidazolone-5-propanoate amidohydrolase (EC 3.5.2.7), encoded by Psychrobacter_sp._A1_bc48__testmultiplegenomes.RAST.CDS.2652.
- H2O + NAD + Imidazole acetaldehyde => NADH + 2 H+ + 4-Imidazoleacetate in the cytosol_0. Imidazole acetaldehyde:NAD+ oxidoreductase (EC 1.2.1.3), encoded by Psychrobacter_sp._A1_bc48__testmultiplegenomes.RAST.CDS.1522 or Psychrobacter_sp._A1_bc48__testmultiplegenomes.RAST.CDS.2547 or Psychrobacter_sp._A1_bc48__testmultiplegenomes.RAST.CDS.2112.